A KEGG organism pathway
Organism: Streptomyces kanamyceticus (Prokaryotes > Bacteria > Actinomycetota > Streptomyces) (part 8 of 10)
Genes are placed on KEGG's reference pathway by orthology. The organism may not use every step.

Further reactions:
- Deoxyadenosine <=> Deoxyinosine. Deoxyadenosine + H2O <=> Deoxyinosine + Ammonia (R02556, EC 3.5.4.4). Catalysed by adenosine deaminase: CP970_16135, CP970_17485.
- Deoxyadenosine <=> Adenine. Deoxyadenosine + Orthophosphate <=> Adenine + 2-Deoxy-D-ribose 1-phosphate (R02557, EC 2.4.2.1). Catalysed by purine-nucleoside phosphorylase: CP970_16035.
- Sulfite <=> Hydrogen sulfide. Sulfite + 3 NADH + 3 H+ <=> Hydrogen sulfide + 3 NAD+ + 3 H2O (R10146). Catalysed by anaerobic sulfite reductase subunit B: CP970_03600.
- Methanesulfonic acid <=> Sulfite. Methanesulfonic acid + Reduced FMN + Oxygen <=> FMN + Sulfite + H2O + Formaldehyde (R10206, EC 1.14.14.34, 1.14.14.5). Catalysed by alkanesulfonate monooxygenase: CP970_00890, CP970_04750, CP970_35550, CP970_40220.
- L-Methionine <=> Methanethiol. L-Methionine + H2O <=> Methanethiol + Ammonia + 2-Oxobutanoate (R00654, EC 4.4.1.11). Catalysed by methionine-gamma-lyase: CP970_40770.
- Cob(I)yrinate a,c diamide <=> Adenosyl cobyrinate a,c diamide. Cob(I)yrinate a,c diamide + ATP <=> Adenosyl cobyrinate a,c diamide + Triphosphate (R05220, EC 2.5.1.17). Catalysed by cob(I)alamin adenosyltransferase: CP970_13610; cob(I)alamin adenosyltransferase: cobO.
- 1-(5'-Phosphoribosyl)-5-amino-4-imidazolecarboxamide <=> 5-Amino-4-imidazolecarboxyamide. 1-(5'-Phosphoribosyl)-5-amino-4-imidazolecarboxamide + Diphosphate <=> 5-Amino-4-imidazolecarboxyamide + 5-Phospho-alpha-D-ribose 1-diphosphate (R04378, EC 2.4.2.7). Catalysed by adenine phosphoribosyltransferase: CP970_36280.
- Hypoxanthine <=> Adenine. Adenine + H2O <=> Hypoxanthine + Ammonia (R01244, EC 3.5.4.2). Catalysed by adenine deaminase: CP970_29275.
- Hypoxanthine <=> Deoxyinosine. Deoxyinosine + Orthophosphate <=> Hypoxanthine + 2-Deoxy-D-ribose 1-phosphate (R02748, EC 2.4.2.1). Catalysed by purine-nucleoside phosphorylase: CP970_16035.
- IMP <=> Hypoxanthine. IMP + Diphosphate <=> Hypoxanthine + 5-Phospho-alpha-D-ribose 1-diphosphate (R01132, EC 2.4.2.8). Catalysed by hypoxanthine phosphoribosyltransferase: hpt.
- IMP <=> GMP. IMP + Ammonia + NADP+ <=> GMP + NADPH + H+ (R01134, EC 1.7.1.7). Catalysed by GMP reductase: CP970_36570.
- Dimethylallyl diphosphate <=> tRNA containing 6-isopentenyladenosine. Dimethylallyl diphosphate + tRNA adenine <=> Diphosphate + tRNA containing 6-isopentenyladenosine (R01122, EC 2.5.1.75). Catalysed by tRNA dimethylallyltransferase: miaA (CP970_11385).
- 3-Methyl-2-oxobutanoic acid <=> L-Valine. L-Valine + Pyruvate <=> 3-Methyl-2-oxobutanoic acid + L-Alanine (R01215, EC 2.6.1.66). Catalysed by alanine-synthesizing transaminase: CP970_01830, CP970_08135, CP970_15665.
- 3-Methyl-2-oxobutanoic acid <=> L-Valine. L-Valine + H2O + NAD+ <=> 3-Methyl-2-oxobutanoic acid + Ammonia + NADH + H+ (R01434, EC 1.4.1.23). Catalysed by valine dehydrogenase (NAD+): CP970_01500, CP970_22610.
- 3-Methyl-2-oxobutanoic acid <=> [Dihydrolipoyllysine-residue (2-methylpropanoyl)transferase] S-(2-methylpropanoyl)dihydrolipoyllysine. 3-Methyl-2-oxobutanoic acid + Enzyme N6-(lipoyl)lysine <=> [Dihydrolipoyllysine-residue (2-methylpropanoyl)transferase] S-(2-methylpropanoyl)dihydrolipoyllysine + CO2 (R01701, EC 1.2.4.4). Catalysed by 2-oxoisovalerate dehydrogenase E1 component subunit alpha: pdhA; 2-oxoisovalerate dehydrogenase E1 component subunit beta: CP970_20960, CP970_21025.
- 2-Oxobutanoate <=> Propanoyl-CoA. 2-Oxobutanoate + CoA <=> Propanoyl-CoA + Formate (R06987, EC 2.3.1.54). Catalysed by formate C-acetyltransferase: pflB.
- 2-Oxobutanoate <=> 2-(alpha-Hydroxypropyl)thiamine diphosphate. 2-Oxobutanoate + Thiamin diphosphate <=> 2-(alpha-Hydroxypropyl)thiamine diphosphate + CO2 (R10996, EC 1.2.4.4). Catalysed by 2-oxoisovalerate dehydrogenase E1 component subunit alpha: pdhA; 2-oxoisovalerate dehydrogenase E1 component subunit beta: CP970_20960, CP970_21025.
- 2-(alpha-Hydroxypropyl)thiamine diphosphate <=> Enzyme N6-(S-propyldihydrolipoyl)lysine. 2-(alpha-Hydroxypropyl)thiamine diphosphate + Enzyme N6-(lipoyl)lysine <=> Enzyme N6-(S-propyldihydrolipoyl)lysine + Thiamin diphosphate (R10997, EC 1.2.4.4). Catalysed by 2-oxoisovalerate dehydrogenase E1 component subunit alpha: pdhA; 2-oxoisovalerate dehydrogenase E1 component subunit beta: CP970_20960, CP970_21025.
- (S)-3-Methyl-2-oxopentanoic acid <=> [Dihydrolipoyllysine-residue (2-methylpropanoyl)transferase] S-(2-methylbutanoyl)dihydrolipoyllysine. (S)-3-Methyl-2-oxopentanoic acid + Enzyme N6-(lipoyl)lysine <=> [Dihydrolipoyllysine-residue (2-methylpropanoyl)transferase] S-(2-methylbutanoyl)dihydrolipoyllysine + CO2 (R04225, EC 1.2.4.4). Catalysed by 2-oxoisovalerate dehydrogenase E1 component subunit alpha: pdhA; 2-oxoisovalerate dehydrogenase E1 component subunit beta: CP970_20960, CP970_21025.
- (S)-2-Methylbutanoyl-CoA <=> [Dihydrolipoyllysine-residue (2-methylpropanoyl)transferase] S-(2-methylbutanoyl)dihydrolipoyllysine. (S)-2-Methylbutanoyl-CoA + Enzyme N6-(dihydrolipoyl)lysine <=> CoA + [Dihydrolipoyllysine-residue (2-methylpropanoyl)transferase] S-(2-methylbutanoyl)dihydrolipoyllysine (R03174, EC 2.3.1.168). Catalysed by 2-oxoisovalerate dehydrogenase E2 component (dihydrolipoyl transacylase): CP970_20955, CP970_21020.
- alpha-D-Glucose <=> D-Fructose (R00878, EC 5.3.1.5). Catalysed by xylose isomerase: xylA (CP970_40000).
- D-Fructose <=> D-Fructose 6-phosphate. ATP + D-Fructose <=> ADP + D-Fructose 6-phosphate (R00760, EC 2.7.1.4). Catalysed by fructokinase: CP970_33160.
- D-Fructose 1-phosphate <=> Glycerone phosphate. D-Fructose 1-phosphate <=> Glycerone phosphate + D-Glyceraldehyde (R02568, EC 4.1.2.13). Catalysed by fructose-bisphosphate aldolase, class II: CP970_20370, CP970_37965.
- D-Fructose 1-phosphate <=> D-Fructose 1,6-bisphosphate. ATP + D-Fructose 1-phosphate <=> ADP + D-Fructose 1,6-bisphosphate (R13203, EC 2.7.1.56). Catalysed by 1-phosphofructokinase: pfkB (CP970_25225).
- D-Mannose <=> D-Mannose 6-phosphate. Protein N(pi)-phospho-L-histidine + D-Mannose <=> Protein histidine + D-Mannose 6-phosphate (R02630, EC 2.7.1.191). Catalysed by mannose PTS system EIIBCA component: CP970_26445.
- alpha-D-Glucose <=> beta-D-Glucose (R01602, EC 5.1.3.3). Catalysed by aldose 1-epimerase: CP970_20380, CP970_30130.
- beta-D-Glucose <=> beta-D-Glucose 6-phosphate. ATP + beta-D-Glucose <=> ADP + beta-D-Glucose 6-phosphate (R01600, EC 2.7.1.2). Catalysed by glucokinase: CP970_07830, CP970_23885, CP970_32025, CP970_38525.
- beta-D-Glucose <=> beta-D-Glucose 6-phosphate. Polyphosphate + beta-D-Glucose <=> Polyphosphate + beta-D-Glucose 6-phosphate (R02187, EC 2.7.1.63). Catalysed by polyphosphate glucokinase: CP970_15330.
- alpha-D-Glucose 6-phosphate <=> alpha-D-Glucose. Protein N(pi)-phospho-L-histidine + D-Glucose <=> Protein histidine + alpha-D-Glucose 6-phosphate (R02738, EC 2.7.1.199). Catalysed by sugar PTS system EIIA component: CP970_37225.
- CTP <=> CMP. CTP + H2O <=> CMP + Diphosphate (R00515, EC 3.6.1.-). Catalysed by nucleoside triphosphate pyrophosphatase: CP970_15990.
- CMP <=> Cytidine. CMP + H2O <=> Cytidine + Orthophosphate (R00511, EC 3.1.3.5). Catalysed by 5'-nucleotidase: CP970_23250; 5'-nucleotidase: CP970_27550.
- Cytidine <=> Uridine. Cytidine + H2O <=> Uridine + Ammonia (R01878, EC 3.5.4.5). Catalysed by cytidine deaminase: CP970_16180.
- Uracil <=> Cytosine. Cytosine + H2O <=> Uracil + Ammonia (R00974, EC 3.5.4.1). Catalysed by cytosine/creatinine deaminase: CP970_17540.
- Uracil <=> Pseudouridine 5'-phosphate. Uracil + D-Ribose 5-phosphate <=> Pseudouridine 5'-phosphate + H2O (R01055, EC 4.2.1.70). Catalysed by pseudouridylate synthase: CP970_33065.
- CMP <=> Cytidine. ATP + Cytidine <=> ADP + CMP (R00513, EC 2.7.1.48). Catalysed by uridine kinase: CP970_16095, CP970_42605.
- CMP <=> Cytidine. UTP + Cytidine <=> UDP + CMP (R00516). Catalysed by uridine kinase: CP970_16095, CP970_42605.
- CMP <=> Cytidine. GTP + Cytidine <=> GDP + CMP (R00517, EC 2.7.1.48). Catalysed by uridine kinase: CP970_16095, CP970_42605.
- CMP <=> Cytidine. dATP + Cytidine <=> dADP + CMP (R01548). Catalysed by uridine kinase: CP970_16095, CP970_42605.
- CMP <=> Cytidine. dGTP + Cytidine <=> dGDP + CMP (R02091). Catalysed by uridine kinase: CP970_16095, CP970_42605.
- CMP <=> Cytidine. dCTP + Cytidine <=> dCDP + CMP (R02371). Catalysed by uridine kinase: CP970_16095, CP970_42605.
- CMP <=> Cytidine. dUTP + Cytidine <=> dUDP + CMP (R02372). Catalysed by uridine kinase: CP970_16095, CP970_42605.
- CDP <=> CMP. ATP + CMP <=> ADP + CDP (R00512, EC 2.7.4.25). Catalysed by CMP/dCMP kinase: CP970_34385.
- dCTP <=> dUTP. dCTP + H2O <=> dUTP + Ammonia (R02325, EC 3.5.4.13). Catalysed by dCTP deaminase: CP970_20560.
- dUDP <=> dUMP. ATP + dUMP <=> ADP + dUDP (R02098, EC 2.7.4.9). Catalysed by dTMP kinase: CP970_19570.
- Cadaverine <=> 5-Aminopentanal. Cadaverine + H2O + Oxygen <=> 5-Aminopentanal + Ammonia + Hydrogen peroxide (R06740, EC 1.4.3.21). Catalysed by primary-amine oxidase: CP970_09450.
- L-Serine <=> Dehydroalanine. L-Serine <=> Dehydroalanine + H2O (R00590, EC 4.3.1.17). Catalysed by L-serine dehydratase: CP970_12990.
- L-Serine <=> L-Cysteine. L-Serine + Hydrogen sulfide <=> L-Cysteine + H2O (R00891, EC 4.2.1.22). Catalysed by cystathionine beta-synthase: CP970_25990.
- L-Serine <=> 5,10-Methylenetetrahydromethanopterin. L-Serine + 5,6,7,8-Tetrahydromethanopterin <=> 5,10-Methylenetetrahydromethanopterin + Glycine + H2O (R09099, EC 2.1.2.1). Catalysed by glycine hydroxymethyltransferase: CP970_12985, CP970_13690, CP970_16580.
- D-Glycerate <=> 2-Hydroxy-3-oxopropanoate. D-Glycerate + NAD+ <=> 2-Hydroxy-3-oxopropanoate + NADH + H+ (R01745, EC 1.1.1.60). Catalysed by 2-hydroxy-3-oxopropionate reductase: CP970_08400.
- D-Glycerate <=> 2-Hydroxy-3-oxopropanoate. D-Glycerate + NADP+ <=> 2-Hydroxy-3-oxopropanoate + NADPH + H+ (R01747, EC 1.1.1.60). Catalysed by 2-hydroxy-3-oxopropionate reductase: CP970_08400.
- Chitin <=> N-Acetyl-D-glucosamine. Chitin + H2O <=> N-Acetyl-D-glucosamine + Chitin (R01206, EC 3.2.1.14). Catalysed by chitinase: CP970_05645, CP970_11915, CP970_13630, CP970_15555, CP970_36645, CP970_36945, CP970_38040.
- Chitosan <=> D-Glucosaminide. Chitosan + H2O <=> D-Glucosaminide + Chitosan (R02833, EC 3.2.1.132). Catalysed by chitosanase: CP970_08325.
- Chitin <=> Chitobiose. Chitin + H2O <=> Chitobiose + Chitin (R02334, EC 3.2.1.14). Catalysed by chitinase: CP970_05645, CP970_11915, CP970_13630, CP970_15555, CP970_36645, CP970_36945, CP970_38040.
- Chitobiose <=> N-Acetyl-D-glucosamine. Chitobiose + H2O <=> 2 N-Acetyl-D-glucosamine (R00022, EC 3.2.1.52). Catalysed by beta-N-acetylhexosaminidase: CP970_05280, CP970_14355, CP970_28040; hexosaminidase: CP970_03295, CP970_16435, CP970_16465, CP970_27005, CP970_27920, CP970_31675.
- Uroporphyrinogen I <=> Coproporphyrinogen I. Uroporphyrinogen I <=> Coproporphyrinogen I + 4 CO2 (R04972, EC 4.1.1.37). Catalysed by uroporphyrinogen decarboxylase: hemE.
- Protoporphyrin <=> Magnesium protoporphyrin. ATP + Protoporphyrin + Magnesium cation + H2O <=> ADP + Orthophosphate + Magnesium protoporphyrin + 2 H+ (R03877, EC 6.6.1.1). Catalysed by magnesium chelatase subunit D: CP970_33820.
- Heme <=> Heme O. Heme + H2O + trans,trans-Farnesyl diphosphate <=> Heme O + Diphosphate (R07411, EC 2.5.1.141). Catalysed by heme o synthase: CP970_33285.
- Heme O <=> Heme A. Heme O + H2O + 2 Acceptor <=> Heme A + 2 Reduced acceptor (R07412, EC 1.17.99.9). Catalysed by heme a synthase: CP970_33300.
- Heme <=> Biliverdin. Heme + 6 Reduced ferredoxin + 3 Oxygen + 6 H+ <=> Biliverdin + Fe2+ + CO + 6 Oxidized ferredoxin + 3 H2O (R11579, EC 1.14.15.20). Catalysed by heme oxygenase (biliverdin-producing, ferredoxin): CP970_31140.
- Hydroxyproline <=> L-1-Pyrroline-3-hydroxy-5-carboxylate. Hydroxyproline + NAD+ <=> L-1-Pyrroline-3-hydroxy-5-carboxylate + NADH + H+ (R03291, EC 1.5.1.2). Catalysed by pyrroline-5-carboxylate reductase: proC.
- Hydroxyproline <=> L-1-Pyrroline-3-hydroxy-5-carboxylate. Hydroxyproline + NADP+ <=> L-1-Pyrroline-3-hydroxy-5-carboxylate + NADPH + H+ (R03293, EC 1.5.1.2). Catalysed by pyrroline-5-carboxylate reductase: proC.
- L-Proline <=> D-Proline (R01255, EC 5.1.1.4). Catalysed by proline racemase: CP970_05330.
- UMP <=> UTP. UTP + H2O <=> UMP + Diphosphate (R00662, EC 3.6.1.-). Catalysed by nucleoside triphosphate pyrophosphatase: CP970_15990.
- UMP <=> Uridine. UMP + H2O <=> Uridine + Orthophosphate (R00963, EC 3.1.3.5). Catalysed by 5'-nucleotidase: CP970_23250; 5'-nucleotidase: CP970_27550.
- UMP <=> Uracil. UMP + Diphosphate <=> Uracil + 5-Phospho-alpha-D-ribose 1-diphosphate (R00966, EC 2.4.2.9). Catalysed by uracil phosphoribosyltransferase: CP970_22265; pyrimidine operon attenuation protein / uracil phosphoribosyltransferase: pyrR (CP970_36425).
- UMP <=> Uridine. UTP + Uridine <=> UDP + UMP (R00967). Catalysed by uridine kinase: CP970_16095, CP970_42605.
- UMP <=> Uridine. GTP + Uridine <=> GDP + UMP (R00968, EC 2.7.1.48). Catalysed by uridine kinase: CP970_16095, CP970_42605.
- UMP <=> Uridine. ITP + Uridine <=> IDP + UMP (R00970). Catalysed by uridine kinase: CP970_16095, CP970_42605.
- UMP <=> Uridine. dGTP + Uridine <=> dGDP + UMP (R01880). Catalysed by uridine kinase: CP970_16095, CP970_42605.
- UMP <=> Uridine. dTTP + Uridine <=> dTDP + UMP (R02097). Catalysed by uridine kinase: CP970_16095, CP970_42605.
- UMP <=> Uridine. dCTP + Uridine <=> dCDP + UMP (R02327). Catalysed by uridine kinase: CP970_16095, CP970_42605.
- UMP <=> Uridine. dUTP + Uridine <=> dUDP + UMP (R02332). Catalysed by uridine kinase: CP970_16095, CP970_42605.
- Riboflavin <=> FMN. FMN + H2O <=> Riboflavin + Orthophosphate (R00548, EC 3.1.3.102, 3.1.3.2). Catalysed by tartrate-resistant acid phosphatase type 5: CP970_03450; FMN hydrolase / 5-amino-6-(5-phospho-D-ribitylamino)uracil phosphatase: CP970_30350, CP970_38225.
- Thiamin diphosphate <=> Thiamin monophosphate. Thiamin diphosphate + H2O <=> Thiamin monophosphate + Orthophosphate (R00615, EC 3.6.1.-). Catalysed by ribosome biogenesis GTPase / thiamine phosphate phosphatase: rsgA.
- Thiamin diphosphate <=> Thiamin triphosphate. Thiamin diphosphate + ADP <=> Thiamin triphosphate + AMP (R11319, EC 2.7.4.3). Catalysed by adenylate kinase: CP970_17250.
- 1-Phosphatidyl-D-myo-inositol <=> Inositol 1-phosphate. 1-Phosphatidyl-D-myo-inositol + H2O <=> Inositol 1-phosphate + 1,2-Diacyl-sn-glycerol (R03332, EC 3.1.4.3). Catalysed by phospholipase C: CP970_04975, CP970_12805.
- Inositol 1-phosphate <=> myo-Inositol. Inositol 1-phosphate + H2O <=> myo-Inositol + Orthophosphate (R01185, EC 3.1.3.25). Catalysed by myo-inositol-1(or 4)-monophosphatase: CP970_10970.
- myo-Inositol <=> 2,4,6/3,5-Pentahydroxycyclohexanone. myo-Inositol + NAD+ <=> 2,4,6/3,5-Pentahydroxycyclohexanone + NADH + H+ (R01183, EC 1.1.1.18). Catalysed by myo-inositol 2-dehydrogenase / D-chiro-inositol 1-dehydrogenase: CP970_00565, CP970_07860.
- 2,4,6/3,5-Pentahydroxycyclohexanone <=> 3D-3,5/4-Trihydroxycyclohexane-1,2-dione. 2,4,6/3,5-Pentahydroxycyclohexanone <=> 3D-3,5/4-Trihydroxycyclohexane-1,2-dione + H2O (R02782, EC 4.2.1.44). Catalysed by inosose dehydratase: CP970_28125.
- 3D-3,5/4-Trihydroxycyclohexane-1,2-dione <=> 5-Deoxy-D-glucuronate. 3D-3,5/4-Trihydroxycyclohexane-1,2-dione + H2O <=> 5-Deoxy-D-glucuronate (R08603, EC 3.7.1.22). Catalysed by 3D-(3,5/4)-trihydroxycyclohexane-1,2-dione acylhydrolase (decyclizing): iolD (CP970_28145).
- 5-Deoxy-D-glucuronate <=> 2-Deoxy-5-keto-D-gluconic acid (R08503, EC 5.3.1.30). Catalysed by 5-deoxy-glucuronate isomerase: iolB (CP970_28140).
- 1-Phosphatidyl-D-myo-inositol <=> Phosphatidyl-myo-inositol monomannoside. GDP-D-mannose + 1-Phosphatidyl-D-myo-inositol <=> GDP + Phosphatidyl-myo-inositol monomannoside (R12038, EC 2.4.1.345). Catalysed by phosphatidyl-myo-inositol alpha-mannosyltransferase: CP970_36225.
- Triacylated phosphatidyl-myo-inositol monomannoside <=> Triacylated phosphatidyl-myo-inositol dimannoside. GDP-D-mannose + Triacylated phosphatidyl-myo-inositol monomannoside <=> GDP + Triacylated phosphatidyl-myo-inositol dimannoside (R12041, EC 2.4.1.346). Catalysed by phosphatidyl-myo-inositol dimannoside synthase: CP970_12040, CP970_31995.
- Triacylated phosphatidyl-myo-inositol dimannoside <=> Triacylated phosphatidyl-myo-inositol trimannoside. GDP-D-mannose + Triacylated phosphatidyl-myo-inositol dimannoside <=> GDP + Triacylated phosphatidyl-myo-inositol trimannoside (R11994, EC 2.4.1.-). Catalysed by alpha-1,6-mannosyltransferase: CP970_37050.
- Phosphatidyl-myo-inositol monomannoside <=> Phosphatidyl-myo-inositol dimannoside. GDP-D-mannose + Phosphatidyl-myo-inositol monomannoside <=> GDP + Phosphatidyl-myo-inositol dimannoside (R12040, EC 2.4.1.346). Catalysed by phosphatidyl-myo-inositol dimannoside synthase: CP970_12040, CP970_31995.
- Menaquinone <=> Menaquinol. Menaquinone + H+ + NADH <=> Menaquinol + NAD+ (R02964, EC 1.6.5.2). Catalysed by NAD(P)H dehydrogenase (quinone): CP970_06495, CP970_20700; NAD(P)H dehydrogenase (quinone): CP970_17705, CP970_41455.
- 4-Hydroxybenzoate <=> 3,4-Dihydroxybenzoate. 4-Hydroxybenzoate + Oxygen + NADPH + H+ <=> 3,4-Dihydroxybenzoate + NADP+ + H2O (R01298, EC 1.14.13.2). Catalysed by p-hydroxybenzoate 3-monooxygenase: CP970_03505, CP970_25950.
- 2-Polyprenyl-6-methoxy-1,4-benzoquinone <=> 2-Polyprenyl-3-methyl-6-methoxy-1,4-benzoquinone. 2-Polyprenyl-6-methoxy-1,4-benzoquinone + S-Adenosyl-L-methionine <=> 2-Polyprenyl-3-methyl-6-methoxy-1,4-benzoquinone + S-Adenosyl-L-homocysteine (R08774). Catalysed by demethylmenaquinone methyltransferase / 2-methoxy-6-polyprenyl-1,4-benzoquinol methylase: CP970_17925.
- Links Ubiquinol and Ubiquinone. 2 Ubiquinol + Oxygen + 4 H+ <=> 2 Ubiquinone + 2 H2O + 4 H+ (R11325, EC 7.1.1.7). Catalysed by cytochrome bd ubiquinol oxidase subunit I: CP970_01355, CP970_21735; cytochrome bd ubiquinol oxidase subunit II: cydB (CP970_01350), cydB (CP970_21740).
- L-Homocysteine <=> L-Methionine. S-Methyl-L-methionine + L-Homocysteine <=> 2 L-Methionine (R11063, EC 2.1.1.10). Catalysed by homocysteine S-methyltransferase: CP970_38120.
- meso-2,6-Diaminoheptanedioate <=> UDP-N-acetylmuramoyl-L-alanyl-gamma-D-glutamyl-meso-2,6-diaminopimelate. ATP + UDP-N-acetylmuramoyl-L-alanyl-D-glutamate + meso-2,6-Diaminoheptanedioate <=> ADP + Orthophosphate + UDP-N-acetylmuramoyl-L-alanyl-gamma-D-glutamyl-meso-2,6-diaminopimelate (R02788, EC 6.3.2.13). Catalysed by UDP-N-acetylmuramoyl-L-alanyl-D-glutamate--2,6-diaminopimelate ligase: CP970_32235.
- UDP-N-acetylmuramoyl-L-alanyl-gamma-D-glutamyl-meso-2,6-diaminopimelate <=> UDP-N-acetylmuramoyl-L-alanyl-D-glutamyl-6-carboxy-L-lysyl-D-alanyl-D-alanine. ATP + UDP-N-acetylmuramoyl-L-alanyl-gamma-D-glutamyl-meso-2,6-diaminopimelate + D-Alanyl-D-alanine <=> ADP + Orthophosphate + UDP-N-acetylmuramoyl-L-alanyl-D-glutamyl-6-carboxy-L-lysyl-D-alanyl-D-alanine (R04617, EC 6.3.2.10). Catalysed by UDP-N-acetylmuramoyl-tripeptide--D-alanyl-D-alanine ligase: murF (CP970_32240).
- UDP-N-acetylmuramoyl-L-alanyl-D-glutamyl-6-carboxy-L-lysyl-D-alanyl-D-alanine <=> Undecaprenyl-diphospho-N-acetylmuramoyl-L-alanyl-D-glutamyl-meso-2,6-diaminopimeloyl-D-alanyl-D-alanine. UDP-N-acetylmuramoyl-L-alanyl-D-glutamyl-6-carboxy-L-lysyl-D-alanyl-D-alanine + di-trans,poly-cis-Undecaprenyl phosphate <=> UMP + Undecaprenyl-diphospho-N-acetylmuramoyl-L-alanyl-D-glutamyl-meso-2,6-diaminopimeloyl-D-alanyl-D-alanine (R05630, EC 2.7.8.13). Catalysed by phospho-N-acetylmuramoyl-pentapeptide-transferase: CP970_32245.
- Undecaprenyl-diphospho-N-acetylmuramoyl-L-alanyl-D-glutamyl-meso-2,6-diaminopimeloyl-D-alanyl-D-alanine <=> Undecaprenyl-diphospho-N-acetylmuramoyl-(N-acetylglucosamine)-L-alanyl-D-glutamyl-meso-2,6-diaminopimeloyl-D-alanyl-D-alanine. Undecaprenyl-diphospho-N-acetylmuramoyl-L-alanyl-D-glutamyl-meso-2,6-diaminopimeloyl-D-alanyl-D-alanine + UDP-N-acetyl-alpha-D-glucosamine <=> Undecaprenyl-diphospho-N-acetylmuramoyl-(N-acetylglucosamine)-L-alanyl-D-glutamyl-meso-2,6-diaminopimeloyl-D-alanyl-D-alanine + UDP (R05032, EC 2.4.1.227). Catalysed by UDP-N-acetylglucosamine--N-acetylmuramyl-(pentapeptide) pyrophosphoryl-undecaprenol N-acetylglucosamine transferase: murG (CP970_13390), murG (CP970_32260).
- Sucrose <=> D-Glucose + D-Fructose. Sucrose + H2O <=> D-Fructose + D-Glucose (R00801, EC 3.2.1.20). Catalysed by alpha-glucosidase: CP970_31360, CP970_37205, CP970_39500, CP970_42630.
- D-Glucose + ADP-glucose <=> alpha,alpha-Trehalose. ADP-glucose + D-Glucose <=> alpha,alpha-Trehalose + ADP (R08946, EC 2.4.1.245). Catalysed by trehalose synthase: CP970_39495.
- UDP-glucose <=> alpha,alpha'-Trehalose 6-phosphate. UDP-glucose + alpha-D-Glucose 6-phosphate <=> UDP + alpha,alpha'-Trehalose 6-phosphate (R02737, EC 2.4.1.15). Catalysed by trehalose 6-phosphate synthase: CP970_23910.
- alpha,alpha'-Trehalose 6-phosphate <=> alpha,alpha-Trehalose. alpha,alpha'-Trehalose 6-phosphate + H2O <=> alpha,alpha-Trehalose + Orthophosphate (R02778, EC 3.1.3.12). Catalysed by trehalose 6-phosphate phosphatase: otsB (CP970_23900).
- Cellobiose <=> D-Glucose. Cellobiose + H2O <=> 2 D-Glucose (R00306, EC 3.2.1.21). Catalysed by beta-glucosidase: CP970_05000, CP970_30125, CP970_37805; beta-glucosidase: CP970_00400, CP970_15180, CP970_27820, CP970_29350.
- Cellulose <=> Cellodextrin. Cellulose + H2O <=> Cellulose + Cellodextrin (R11307, EC 3.2.1.4). Catalysed by endoglucanase: CP970_13435, CP970_27565, CP970_32900, CP970_42985.
- Cellodextrin <=> Cellobiose. Cellodextrin + (n-2) H2O <=> (n-2) D-Glucose + Cellobiose (R02887, EC 3.2.1.21). Catalysed by beta-glucosidase: CP970_05000, CP970_30125, CP970_37805; beta-glucosidase: CP970_00400, CP970_15180, CP970_27820, CP970_29350.
- Cellodextrin <=> Cellobiose (R11308, EC 3.2.1.4). Catalysed by endoglucanase: CP970_13435, CP970_27565, CP970_32900, CP970_42985.
- beta-D-Glucoside <=> D-Glucose. beta-D-Glucoside + H2O <=> D-Glucose + ROH (R03527, EC 3.2.1.21). Catalysed by beta-glucosidase: CP970_05000, CP970_30125, CP970_37805; beta-glucosidase: CP970_00400, CP970_15180, CP970_27820, CP970_29350.
- UDP-glucose <=> alpha,alpha-Trehalose. UDP-glucose + D-Glucose <=> alpha,alpha-Trehalose + UDP (R11306, EC 2.4.1.245). Catalysed by trehalose synthase: CP970_39495.
- D-Glucuronolactone <=> D-Glucarate. D-Glucuronolactone + NAD+ + 2 H2O <=> D-Glucarate + NADH + H+ (R02957, EC 1.2.1.3). Catalysed by aldehyde dehydrogenase (NAD+): CP970_16060, CP970_19255, CP970_30625, CP970_34810.
- D-Glucarate <=> 5-Dehydro-4-deoxy-D-glucarate. D-Glucarate <=> 5-Dehydro-4-deoxy-D-glucarate + H2O (R02752, EC 4.2.1.40). Catalysed by glucarate dehydratase: CP970_29285.
- 5-Dehydro-4-deoxy-D-glucarate <=> 2,5-Dioxopentanoate. 5-Dehydro-4-deoxy-D-glucarate <=> 2,5-Dioxopentanoate + H2O + CO2 (R02279, EC 4.2.1.41). Catalysed by 5-dehydro-4-deoxyglucarate dehydratase: CP970_33635.
- D-Glucarate <=> 2-Dehydro-3-deoxy-D-glucarate. D-Glucarate <=> 2-Dehydro-3-deoxy-D-glucarate + H2O (R08056, EC 4.2.1.40). Catalysed by glucarate dehydratase: CP970_29285.
- L-Gulonate <=> D-Fructuronate. L-Gulonate + NAD+ <=> D-Fructuronate + NADH + H+ (R10848, EC 1.1.1.380). Catalysed by L-gulonate 5-dehydrogenase: CP970_06645, CP970_39445.
- O-Succinyl-L-homoserine <=> 2-Oxobutanoate. O-Succinyl-L-homoserine + H2O <=> 2-Oxobutanoate + Succinate + Ammonia (R00999, EC 2.5.1.48). Catalysed by cystathionine gamma-synthase: CP970_15820.
- O-Succinyl-L-homoserine <=> L-Homocysteine. O-Succinyl-L-homoserine + Hydrogen sulfide <=> L-Homocysteine + Succinate (R01288, EC 2.5.1.48). Catalysed by cystathionine gamma-synthase: CP970_15820.
- Indole-3-acetaldehyde <=> Indole-3-acetate. Indole-3-acetaldehyde + NAD+ + H2O <=> Indole-3-acetate + NADH + H+ (R02678, EC 1.2.1.3). Catalysed by aldehyde dehydrogenase (NAD+): CP970_16060, CP970_19255, CP970_30625, CP970_34810.
- (Indol-3-yl)acetamide <=> Indole-3-acetate. (Indol-3-yl)acetamide + H2O <=> Indole-3-acetate + Ammonia (R03096, EC 3.5.1.4). Catalysed by amidase: CP970_00835, CP970_01205, CP970_02830, CP970_10255, CP970_15255.
- (Indol-3-yl)acetamide <=> 3-Indoleacetonitrile. (Indol-3-yl)acetamide <=> 3-Indoleacetonitrile + H2O (R04020, EC 4.2.1.84). Catalysed by nitrile hydratase subunit alpha: nthA (CP970_27180); nitrile hydratase subunit beta: CP970_27170, CP970_27175.
- L-Formylkynurenine <=> Formylanthranilate. L-Formylkynurenine + H2O <=> Formylanthranilate + L-Alanine (R03936, EC 3.7.1.3). Catalysed by kynureninase: kynU.
- Anthranilate <=> L-Kynurenine. L-Kynurenine + H2O <=> Anthranilate + L-Alanine (R00987, EC 3.7.1.3). Catalysed by kynureninase: kynU.
- 2-Aminophenol <=> 2-Aminophenoxazin-3-one. 4 2-Aminophenol + 3 Oxygen <=> 2 2-Aminophenoxazin-3-one + 6 H2O (R00074, EC 1.10.3.4). Catalysed by o-aminophenol oxidase: CP970_09510.
- 3-Hydroxyanthranilate <=> Cinnavalininate. 2 3-Hydroxyanthranilate + 4 Oxygen <=> Cinnavalininate + 2 Superoxide + 2 Hydrogen peroxide + 2 H+ (R02670, EC 1.11.1.21, 1.11.1.6). Catalysed by catalase: CP970_08405, CP970_14500, CP970_15410; catalase-peroxidase: katG.
- Nicotinate D-ribonucleotide <=> Nicotinate. Nicotinate D-ribonucleotide + Diphosphate + ADP + Orthophosphate <=> Nicotinate + 5-Phospho-alpha-D-ribose 1-diphosphate + ATP + H2O + H+ (R01724, EC 6.3.4.21). Catalysed by nicotinate phosphoribosyltransferase: CP970_27230.
- Nicotinate <=> Nicotinamide. Nicotinamide + H2O <=> Nicotinate + Ammonia (R01268, EC 3.5.1.19). Catalysed by nicotinamidase/pyrazinamidase: CP970_27225.
- Nicotinate D-ribonucleotide <=> Deamino-NAD+. Deamino-NAD+ + H2O <=> AMP + Nicotinate D-ribonucleotide (R03004, EC 3.6.1.22). Catalysed by NAD+ diphosphatase: CP970_14635.
- Nicotinate D-ribonucleotide <=> Nicotinate D-ribonucleoside. Nicotinate D-ribonucleotide + H2O <=> Nicotinate D-ribonucleoside + Orthophosphate (R03346, EC 3.1.3.5). Catalysed by 5'-nucleotidase: CP970_23250; 5'-nucleotidase: CP970_27550.
- Nicotinate D-ribonucleoside <=> Nicotinate. Nicotinate D-ribonucleoside + Orthophosphate <=> Nicotinate + alpha-D-Ribose 1-phosphate + H+ (R02295, EC 2.4.2.1). Catalysed by purine-nucleoside phosphorylase: CP970_16035.
- NAD+ <=> NADP+. ATP + NAD+ <=> ADP + NADP+ (R00104, EC 2.7.1.23). Catalysed by NAD+ kinase: CP970_34265.
- dGDP <=> dGTP. dGTP + Pyruvate <=> dGDP + Phosphoenolpyruvate (R01858, EC 2.7.1.40). Catalysed by pyruvate kinase: pyk.
- dGDP <=> dGMP. ATP + dGMP <=> ADP + dGDP (R02090, EC 2.7.4.8). Catalysed by guanylate kinase: CP970_36470.
- dCDP <=> dCMP. ATP + dCMP <=> ADP + dCDP (R01665, EC 2.7.4.25). Catalysed by CMP/dCMP kinase: CP970_34385.
- Links Enzyme N6-(lipoyl)lysine + 4-Methyl-2-oxopentanoate and [Dihydrolipoyllysine-residue (2-methylpropanoyl)transferase] S-(3-methylbutanoyl)dihydrolipoyllysine. 4-Methyl-2-oxopentanoate + Enzyme N6-(lipoyl)lysine <=> [Dihydrolipoyllysine-residue (2-methylpropanoyl)transferase] S-(3-methylbutanoyl)dihydrolipoyllysine + CO2 (R01702, EC 1.2.4.4). Catalysed by 2-oxoisovalerate dehydrogenase E1 component subunit alpha: pdhA; 2-oxoisovalerate dehydrogenase E1 component subunit beta: CP970_20960, CP970_21025.
- GDP-mannose <=> GDP-D-mannuronate. GDP-mannose + H2O + 2 NAD+ <=> GDP-D-mannuronate + 2 NADH + 2 H+ (R00880, EC 1.1.1.132). Catalysed by GDP-mannose 6-dehydrogenase: CP970_42095.
- L-Alanine <=> Pyruvate. L-Alanine + NAD+ + H2O <=> Pyruvate + Ammonia + NADH + H+ (R00396, EC 1.4.1.1). Catalysed by alanine dehydrogenase: ald (CP970_34310).
- L-Alanine <=> L-Aspartate. L-Aspartate <=> L-Alanine + CO2 (R00397, EC 4.1.1.12). Catalysed by aspartate 4-decarboxylase: CP970_27805.
- L-Alanine <=> D-Alanine (R00401, EC 5.1.1.1). Catalysed by alanine racemase: alr (CP970_17145).
- Formate <=> CO2. Formate + NAD+ <=> H+ + CO2 + NADH (R00519, EC 1.17.1.9). Catalysed by formate dehydrogenase: CP970_02080; formate dehydrogenase subunit gamma: CP970_35020.
- Formyl-CoA + Oxalate <=> Oxalyl-CoA + Formate. Formyl-CoA + Oxalate <=> Formate + Oxalyl-CoA (R07290, EC 2.8.3.16). Catalysed by formyl-CoA transferase: frc (CP970_05385).
- L-Citrulline <=> L-Arginine. L-Arginine + H2O <=> L-Citrulline + Ammonia (R00552, EC 3.5.3.6). Catalysed by arginine deiminase: CP970_10350.
- 4-Guanidinobutanamide <=> 4-Guanidinobutanoate. 4-Guanidinobutanamide + H2O <=> 4-Guanidinobutanoate + Ammonia (R03180, EC 3.5.1.4). Catalysed by amidase: CP970_00835, CP970_01205, CP970_02830, CP970_10255, CP970_15255.
- Indole <=> L-Tryptophan. L-Serine + Indole <=> L-Tryptophan + H2O (R00674, EC 4.2.1.20). Catalysed by tryptophan synthase alpha chain: CP970_32515; tryptophan synthase beta chain: trpB.
- Pyridoxal phosphate <=> Pyridoxamine phosphate. Pyridoxamine phosphate + H2O + Oxygen <=> Pyridoxal phosphate + Ammonia + Hydrogen peroxide (R00277, EC 1.4.3.5). Catalysed by pyridoxamine 5'-phosphate oxidase: pdxH, CP970_24635.
- D-Gluconic acid <=> D-Glucono-1,5-lactone. D-Glucono-1,5-lactone + H2O <=> D-Gluconic acid (R01519, EC 3.1.1.17). Catalysed by gluconolactonase: CP970_00025, CP970_42815.
- D-Gluconic acid <=> 6-Phospho-D-gluconate. ATP + D-Gluconic acid <=> ADP + 6-Phospho-D-gluconate (R01737, EC 2.7.1.12). Catalysed by gluconokinase: CP970_35030.
- O-Phospho-L-serine <=> L-Cysteine. O-Phospho-L-serine + Hydrogen sulfide <=> L-Cysteine + Orthophosphate (R07274, EC 2.5.1.47). Catalysed by cysteine synthase: CP970_38750.

The pathway described above: Metabolic pathways - Streptomyces kanamyceticus
KEGG pathway ska01100
